Pyrimidine catabolism in an organism or community that the file does not name
Subsystem of SRR9274664.asm1 (Gibbons-Lab/2021_microbiome_course_data), a genome-scale metabolic model of an organism or community that the file does not name. It holds 3 reactions and 3 genes.
The model file names no subsystems; reactions are grouped by the subsystem or pathway that their identifiers have in BiGG, VMH, KEGG or MetaCyc, so a group may be only a fragment of its pathway.

- 5,6-Dihydrothymine + H2O => 3-Ureidoisobutyrate + H+ in the cytosol. Dihydropyrimidinase (dihydrothymine) (EC 3.5.2.2), encoded by k141_5_118. Rhea 37335, 37336; MetaNetX MNXR97433.
- 5,6-dihydrouracil + NADP+ <=> H+ + NADPH + Uracil in the cytosol. Dihydrouracil dehydrogenase (NADP) (EC 1.3.1.2), encoded by k141_16_467 or (k141_16_467 and k141_32_140). Rhea 18093, 18094; KEGG R00978; MetaNetX MNXR97814.
- 5,6-Dihydrothymine + NADP+ <=> H+ + NADPH + Thymine in the cytosol. Dihydrothymin dehydrogenase (NADP) (EC 1.3.1.2), encoded by k141_16_467 or (k141_16_467 and k141_32_140). MetaNetX MNXR97815.

Genes: k141_5_118, k141_16_467, k141_32_140